A KEGG organism pathway
Organism: Planococcus kocurii (Prokaryotes > Bacteria > Bacilli > Planococcus) (part 1 of 7)
The steps and any description are KEGG's general ones. This genome's genes are matched to them by orthology.

Reaction sequence 1
1) Acetyl-[acyl-carrier protein] + Malonyl-[acyl-carrier protein] <=> Acetoacetyl-[acp]. Acetyl-[acyl-carrier protein] + Malonyl-[acyl-carrier protein] <=> Acetoacetyl-[acp] + CO2 + Acyl-carrier protein (R04355, EC 2.3.1.179). Catalysed by 3-oxoacyl-[acyl-carrier-protein] synthase II: AUO94_05095.
2) Acetoacetyl-[acp] <=> (3R)-3-Hydroxybutanoyl-[acyl-carrier protein]. (3R)-3-Hydroxybutanoyl-[acyl-carrier protein] + NADP+ <=> Acetoacetyl-[acp] + NADPH + H+ (R04533, EC 1.1.1.100). Catalysed by 3-oxoacyl-[acyl-carrier protein] reductase: AUO94_06105, AUO94_06385, AUO94_12675, AUO94_13210.
3) (3R)-3-Hydroxybutanoyl-[acyl-carrier protein] <=> But-2-enoyl-[acyl-carrier protein]. (3R)-3-Hydroxybutanoyl-[acyl-carrier protein] <=> But-2-enoyl-[acyl-carrier protein] + H2O (R04428, EC 4.2.1.59). Catalysed by 3-hydroxyacyl-[acyl-carrier-protein] dehydratase: AUO94_03690.
4) But-2-enoyl-[acyl-carrier protein] <=> Butyryl-[acp]. Butyryl-[acp] + NAD+ <=> But-2-enoyl-[acyl-carrier protein] + NADH + H+ (R04429, EC 1.3.1.9). Catalysed by enoyl-[acyl-carrier protein] reductase I: AUO94_05235. Alternatively: Butyryl-[acp] + NADP+ <=> But-2-enoyl-[acyl-carrier protein] + NADPH + H+ (R04430, EC 1.3.1.10, 1.3.1.104). Catalysed by enoyl-[acyl-carrier protein] reductase I: AUO94_05235; enoyl-[acyl-carrier protein] reductase III: AUO94_12280.
5) Butyryl-[acp] + Malonyl-[acyl-carrier protein] <=> 3-Oxohexanoyl-[acp]. Butyryl-[acp] + Malonyl-[acyl-carrier protein] <=> 3-Oxohexanoyl-[acp] + CO2 + Acyl-carrier protein (R04952, EC 2.3.1.179). Catalysed by 3-oxoacyl-[acyl-carrier-protein] synthase II: AUO94_05095.
6) 3-Oxohexanoyl-[acp] <=> (3R)-3-Hydroxyhexanoyl-[acyl-carrier protein]. (3R)-3-Hydroxyhexanoyl-[acyl-carrier protein] + NADP+ <=> 3-Oxohexanoyl-[acp] + NADPH + H+ (R04953, EC 1.1.1.100). Catalysed by 3-oxoacyl-[acyl-carrier protein] reductase: AUO94_06105, AUO94_06385, AUO94_12675, AUO94_13210.
7) (3R)-3-Hydroxyhexanoyl-[acyl-carrier protein] <=> trans-Hex-2-enoyl-[acp]. (3R)-3-Hydroxyhexanoyl-[acyl-carrier protein] <=> trans-Hex-2-enoyl-[acp] + H2O (R04954, EC 4.2.1.59). Catalysed by 3-hydroxyacyl-[acyl-carrier-protein] dehydratase: AUO94_03690.
8) trans-Hex-2-enoyl-[acp] <=> Hexanoyl-[acp]. Hexanoyl-[acp] + NAD+ <=> trans-Hex-2-enoyl-[acp] + NADH + H+ (R04955, EC 1.3.1.9). Catalysed by enoyl-[acyl-carrier protein] reductase I: AUO94_05235. Alternatively: Hexanoyl-[acp] + NADP+ <=> trans-Hex-2-enoyl-[acp] + NADPH + H+ (R04956, EC 1.3.1.10, 1.3.1.104). Catalysed by enoyl-[acyl-carrier protein] reductase I: AUO94_05235; enoyl-[acyl-carrier protein] reductase III: AUO94_12280.
9) Hexanoyl-[acp] + Malonyl-[acyl-carrier protein] <=> 3-Oxooctanoyl-[acp]. Hexanoyl-[acp] + Malonyl-[acyl-carrier protein] <=> 3-Oxooctanoyl-[acp] + CO2 + Acyl-carrier protein (R04957, EC 2.3.1.179). Catalysed by 3-oxoacyl-[acyl-carrier-protein] synthase II: AUO94_05095.
10) 3-Oxooctanoyl-[acp] <=> (3R)-3-Hydroxyoctanoyl-[acyl-carrier protein]. (3R)-3-Hydroxyoctanoyl-[acyl-carrier protein] + NADP+ <=> 3-Oxooctanoyl-[acp] + NADPH + H+ (R04536, EC 1.1.1.100). Catalysed by 3-oxoacyl-[acyl-carrier protein] reductase: AUO94_06105, AUO94_06385, AUO94_12675, AUO94_13210.
11) (3R)-3-Hydroxyoctanoyl-[acyl-carrier protein] <=> trans-Oct-2-enoyl-[acp]. (3R)-3-Hydroxyoctanoyl-[acyl-carrier protein] <=> trans-Oct-2-enoyl-[acp] + H2O (R04537, EC 4.2.1.59). Catalysed by 3-hydroxyacyl-[acyl-carrier-protein] dehydratase: AUO94_03690.
12) trans-Oct-2-enoyl-[acp] <=> Octanoyl-[acp]. Octanoyl-[acp] + NAD+ <=> trans-Oct-2-enoyl-[acp] + NADH + H+ (R04958, EC 1.3.1.9). Catalysed by enoyl-[acyl-carrier protein] reductase I: AUO94_05235. Alternatively: Octanoyl-[acp] + NADP+ <=> trans-Oct-2-enoyl-[acp] + NADPH + H+ (R04959, EC 1.3.1.10, 1.3.1.104). Catalysed by enoyl-[acyl-carrier protein] reductase I: AUO94_05235; enoyl-[acyl-carrier protein] reductase III: AUO94_12280.
13) Octanoyl-[acp] + Malonyl-[acyl-carrier protein] <=> 3-Oxodecanoyl-[acp]. Octanoyl-[acp] + Malonyl-[acyl-carrier protein] <=> 3-Oxodecanoyl-[acp] + CO2 + Acyl-carrier protein (R04960, EC 2.3.1.179). Catalysed by 3-oxoacyl-[acyl-carrier-protein] synthase II: AUO94_05095.
14) 3-Oxodecanoyl-[acp] <=> (3R)-3-Hydroxydecanoyl-[acyl-carrier protein]. (3R)-3-Hydroxydecanoyl-[acyl-carrier protein] + NADP+ <=> 3-Oxodecanoyl-[acp] + NADPH (R04534, EC 1.1.1.100). Catalysed by 3-oxoacyl-[acyl-carrier protein] reductase: AUO94_06105, AUO94_06385, AUO94_12675, AUO94_13210.
15) (3R)-3-Hydroxydecanoyl-[acyl-carrier protein] <=> trans-Dec-2-enoyl-[acp]. (3R)-3-Hydroxydecanoyl-[acyl-carrier protein] <=> trans-Dec-2-enoyl-[acp] + H2O (R04535, EC 4.2.1.59). Catalysed by 3-hydroxyacyl-[acyl-carrier-protein] dehydratase: AUO94_03690.
16) trans-Dec-2-enoyl-[acp] <=> Decanoyl-[acp]. Decanoyl-[acp] + NAD+ <=> trans-Dec-2-enoyl-[acp] + NADH + H+ (R04961, EC 1.3.1.9). Catalysed by enoyl-[acyl-carrier protein] reductase I: AUO94_05235. Alternatively: Decanoyl-[acp] + NADP+ <=> trans-Dec-2-enoyl-[acp] + NADPH + H+ (R04962, EC 1.3.1.10, 1.3.1.104). Catalysed by enoyl-[acyl-carrier protein] reductase I: AUO94_05235; enoyl-[acyl-carrier protein] reductase III: AUO94_12280.
17) Decanoyl-[acp] + Malonyl-[acyl-carrier protein] <=> 3-Oxododecanoyl-[acp]. Decanoyl-[acp] + Malonyl-[acyl-carrier protein] <=> 3-Oxododecanoyl-[acp] + CO2 + Acyl-carrier protein (R04963, EC 2.3.1.179). Catalysed by 3-oxoacyl-[acyl-carrier-protein] synthase II: AUO94_05095.
18) 3-Oxododecanoyl-[acp] <=> (3R)-3-Hydroxydodecanoyl-[acyl-carrier protein]. (3R)-3-Hydroxydodecanoyl-[acyl-carrier protein] + NADP+ <=> 3-Oxododecanoyl-[acp] + NADPH + H+ (R04964, EC 1.1.1.100). Catalysed by 3-oxoacyl-[acyl-carrier protein] reductase: AUO94_06105, AUO94_06385, AUO94_12675, AUO94_13210.
19) (3R)-3-Hydroxydodecanoyl-[acyl-carrier protein] <=> trans-Dodec-2-enoyl-[acp]. (3R)-3-Hydroxydodecanoyl-[acyl-carrier protein] <=> trans-Dodec-2-enoyl-[acp] + H2O (R04965, EC 4.2.1.59). Catalysed by 3-hydroxyacyl-[acyl-carrier-protein] dehydratase: AUO94_03690.
20) trans-Dodec-2-enoyl-[acp] <=> Dodecanoyl-[acyl-carrier protein]. Dodecanoyl-[acyl-carrier protein] + NAD+ <=> trans-Dodec-2-enoyl-[acp] + NADH + H+ (R04724, EC 1.3.1.9). Catalysed by enoyl-[acyl-carrier protein] reductase I: AUO94_05235. Alternatively: Dodecanoyl-[acyl-carrier protein] + NADP+ <=> trans-Dodec-2-enoyl-[acp] + NADPH + H+ (R04725, EC 1.3.1.10, 1.3.1.104). Catalysed by enoyl-[acyl-carrier protein] reductase I: AUO94_05235; enoyl-[acyl-carrier protein] reductase III: AUO94_12280.
21) Dodecanoyl-[acyl-carrier protein] + Malonyl-[acyl-carrier protein] <=> 3-Oxotetradecanoyl-[acp]. Dodecanoyl-[acyl-carrier protein] + Malonyl-[acyl-carrier protein] <=> 3-Oxotetradecanoyl-[acp] + CO2 + Acyl-carrier protein (R04726, EC 2.3.1.179). Catalysed by 3-oxoacyl-[acyl-carrier-protein] synthase II: AUO94_05095.
22) 3-Oxotetradecanoyl-[acp] <=> (3R)-3-Hydroxytetradecanoyl-[acyl-carrier protein]. (3R)-3-Hydroxytetradecanoyl-[acyl-carrier protein] + NADP+ <=> 3-Oxotetradecanoyl-[acp] + NADPH + H+ (R04566, EC 1.1.1.100). Catalysed by 3-oxoacyl-[acyl-carrier protein] reductase: AUO94_06105, AUO94_06385, AUO94_12675, AUO94_13210.
23) (3R)-3-Hydroxytetradecanoyl-[acyl-carrier protein] <=> trans-Tetradec-2-enoyl-[acp]. (3R)-3-Hydroxytetradecanoyl-[acyl-carrier protein] <=> trans-Tetradec-2-enoyl-[acp] + H2O (R04568, EC 4.2.1.59). Catalysed by 3-hydroxyacyl-[acyl-carrier-protein] dehydratase: AUO94_03690.
24) trans-Tetradec-2-enoyl-[acp] <=> Tetradecanoyl-[acp]. Tetradecanoyl-[acp] + NAD+ <=> trans-Tetradec-2-enoyl-[acp] + NADH + H+ (R04966, EC 1.3.1.9). Catalysed by enoyl-[acyl-carrier protein] reductase I: AUO94_05235. Alternatively: Tetradecanoyl-[acp] + NADP+ <=> trans-Tetradec-2-enoyl-[acp] + NADPH + H+ (R04967, EC 1.3.1.10, 1.3.1.104). Catalysed by enoyl-[acyl-carrier protein] reductase I: AUO94_05235; enoyl-[acyl-carrier protein] reductase III: AUO94_12280.
25) Tetradecanoyl-[acp] + Malonyl-[acyl-carrier protein] <=> 3-Oxohexadecanoyl-[acp]. Tetradecanoyl-[acp] + Malonyl-[acyl-carrier protein] <=> 3-Oxohexadecanoyl-[acp] + CO2 + Acyl-carrier protein (R04968, EC 2.3.1.179). Catalysed by 3-oxoacyl-[acyl-carrier-protein] synthase II: AUO94_05095.
26) 3-Oxohexadecanoyl-[acp] <=> (3R)-3-Hydroxypalmitoyl-[acyl-carrier protein]. (3R)-3-Hydroxypalmitoyl-[acyl-carrier protein] + NADP+ <=> 3-Oxohexadecanoyl-[acp] + NADPH + H+ (R04543, EC 1.1.1.100). Catalysed by 3-oxoacyl-[acyl-carrier protein] reductase: AUO94_06105, AUO94_06385, AUO94_12675, AUO94_13210.
27) (3R)-3-Hydroxypalmitoyl-[acyl-carrier protein] <=> trans-Hexadec-2-enoyl-[acp]. (3R)-3-Hydroxypalmitoyl-[acyl-carrier protein] <=> trans-Hexadec-2-enoyl-[acp] + H2O (R04544, EC 4.2.1.59). Catalysed by 3-hydroxyacyl-[acyl-carrier-protein] dehydratase: AUO94_03690.
28) trans-Hexadec-2-enoyl-[acp] <=> Hexadecanoyl-[acp]. Hexadecanoyl-[acp] + NAD+ <=> trans-Hexadec-2-enoyl-[acp] + NADH + H+ (R04969, EC 1.3.1.9). Catalysed by enoyl-[acyl-carrier protein] reductase I: AUO94_05235. Alternatively: Hexadecanoyl-[acp] + NADP+ <=> trans-Hexadec-2-enoyl-[acp] + NADPH + H+ (R04970, EC 1.3.1.10, 1.3.1.104). Catalysed by enoyl-[acyl-carrier protein] reductase I: AUO94_05235; enoyl-[acyl-carrier protein] reductase III: AUO94_12280.

Reaction sequence 2 (genes listed for only part of it)
1) Palmitoyl-CoA <=> trans-Hexadec-2-enoyl-CoA. Palmitoyl-CoA + FAD <=> trans-Hexadec-2-enoyl-CoA + FADH2 (R01279, EC 1.3.8.7). Catalysed by acyl-CoA dehydrogenase: AUO94_02670, AUO94_02700, AUO94_14725.
2) trans-Hexadec-2-enoyl-CoA <=> (S)-3-Hydroxyhexadecanoyl-CoA. (S)-3-Hydroxyhexadecanoyl-CoA <=> trans-Hexadec-2-enoyl-CoA + H2O (R04738, EC 4.2.1.17). Catalysed by enoyl-CoA hydratase: AUO94_10305.
3) (S)-3-Hydroxyhexadecanoyl-CoA <=> 3-Oxopalmitoyl-CoA. (S)-3-Hydroxyhexadecanoyl-CoA + NAD+ <=> 3-Oxopalmitoyl-CoA + NADH + H+ (R04737, EC 1.1.1.35). Catalysed by 3-hydroxyacyl-CoA dehydrogenase: AUO94_11525.
4) 3-Oxopalmitoyl-CoA <=> Tetradecanoyl-CoA + Acetyl-CoA. Tetradecanoyl-CoA + Acetyl-CoA <=> CoA + 3-Oxopalmitoyl-CoA (R03991, EC 2.3.1.16). Catalysed by acetyl-CoA acyltransferase: AUO94_11520, AUO94_14735.
5) Tetradecanoyl-CoA <=> trans-Tetradec-2-enoyl-CoA. Tetradecanoyl-CoA + FAD <=> trans-Tetradec-2-enoyl-CoA + FADH2 (R03990, EC 1.3.8.7). Catalysed by acyl-CoA dehydrogenase: AUO94_02670, AUO94_02700, AUO94_14725.
6) trans-Tetradec-2-enoyl-CoA <=> (S)-3-Hydroxytetradecanoyl-CoA. (S)-3-Hydroxytetradecanoyl-CoA <=> trans-Tetradec-2-enoyl-CoA + H2O (R04740, EC 4.2.1.17). Catalysed by enoyl-CoA hydratase: AUO94_10305.
7) (S)-3-Hydroxytetradecanoyl-CoA <=> 3-Oxotetradecanoyl-CoA. (S)-3-Hydroxytetradecanoyl-CoA + NAD+ <=> 3-Oxotetradecanoyl-CoA + NADH (R04739, EC 1.1.1.35). Catalysed by 3-hydroxyacyl-CoA dehydrogenase: AUO94_11525.
8) 3-Oxotetradecanoyl-CoA <=> Lauroyl-CoA + Acetyl-CoA. Lauroyl-CoA + Acetyl-CoA <=> CoA + 3-Oxotetradecanoyl-CoA (R03858, EC 2.3.1.16). Catalysed by acetyl-CoA acyltransferase: AUO94_11520, AUO94_14735.
9) Lauroyl-CoA <=> 2-trans-Dodecenoyl-CoA. Lauroyl-CoA + FAD <=> 2-trans-Dodecenoyl-CoA + FADH2 (R03857, EC 1.3.8.7). Catalysed by acyl-CoA dehydrogenase: AUO94_02670, AUO94_02700, AUO94_14725.
10) 2-trans-Dodecenoyl-CoA <=> (S)-3-Hydroxydodecanoyl-CoA. (S)-3-Hydroxydodecanoyl-CoA <=> 2-trans-Dodecenoyl-CoA + H2O (R04170, EC 4.2.1.17). Catalysed by enoyl-CoA hydratase: AUO94_10305.
11) (S)-3-Hydroxydodecanoyl-CoA <=> 3-Oxododecanoyl-CoA. (S)-3-Hydroxydodecanoyl-CoA + NAD+ <=> 3-Oxododecanoyl-CoA + NADH + H+ (R04741, EC 1.1.1.35). Catalysed by 3-hydroxyacyl-CoA dehydrogenase: AUO94_11525.
12) 3-Oxododecanoyl-CoA <=> Decanoyl-CoA + Acetyl-CoA. Decanoyl-CoA + Acetyl-CoA <=> CoA + 3-Oxododecanoyl-CoA (R04742, EC 2.3.1.16). Catalysed by acetyl-CoA acyltransferase: AUO94_11520, AUO94_14735.
13) Decanoyl-CoA <=> trans-Dec-2-enoyl-CoA. Decanoyl-CoA + FAD <=> trans-Dec-2-enoyl-CoA + FADH2 (R04754, EC 1.3.8.7). Catalysed by acyl-CoA dehydrogenase: AUO94_02670, AUO94_02700, AUO94_14725.
14) trans-Dec-2-enoyl-CoA <=> (S)-Hydroxydecanoyl-CoA. (S)-Hydroxydecanoyl-CoA <=> trans-Dec-2-enoyl-CoA + H2O (R04744, EC 4.2.1.17). Catalysed by enoyl-CoA hydratase: AUO94_10305.
15) (S)-Hydroxydecanoyl-CoA <=> 3-Oxodecanoyl-CoA. (S)-Hydroxydecanoyl-CoA + NAD+ <=> 3-Oxodecanoyl-CoA + NADH + H+ (R04743, EC 1.1.1.35). Catalysed by 3-hydroxyacyl-CoA dehydrogenase: AUO94_11525.
16) 3-Oxodecanoyl-CoA <=> Octanoyl-CoA + Acetyl-CoA. Octanoyl-CoA + Acetyl-CoA <=> CoA + 3-Oxodecanoyl-CoA (R03778, EC 2.3.1.16). Catalysed by acetyl-CoA acyltransferase: AUO94_11520, AUO94_14735.
17) Octanoyl-CoA <=> trans-Oct-2-enoyl-CoA. Octanoyl-CoA + FAD <=> trans-Oct-2-enoyl-CoA + FADH2 (R03777, EC 1.3.8.7). Catalysed by acyl-CoA dehydrogenase: AUO94_02670, AUO94_02700, AUO94_14725.
18) trans-Oct-2-enoyl-CoA <=> (S)-3-Hydroxyoctanoyl-CoA. (S)-3-Hydroxyoctanoyl-CoA <=> trans-Oct-2-enoyl-CoA + H2O (R04746, EC 4.2.1.17). Catalysed by enoyl-CoA hydratase: AUO94_10305.
19) (S)-3-Hydroxyoctanoyl-CoA <=> 3-Oxooctanoyl-CoA. (S)-3-Hydroxyoctanoyl-CoA + NAD+ <=> 3-Oxooctanoyl-CoA + NADH + H+ (R04745, EC 1.1.1.35). Catalysed by 3-hydroxyacyl-CoA dehydrogenase: AUO94_11525.
20) 3-Oxooctanoyl-CoA <=> Hexanoyl-CoA + Acetyl-CoA. Hexanoyl-CoA + Acetyl-CoA <=> CoA + 3-Oxooctanoyl-CoA (R04747, EC 2.3.1.16). Catalysed by acetyl-CoA acyltransferase: AUO94_11520, AUO94_14735.
21) Hexanoyl-CoA <=> trans-Hex-2-enoyl-CoA. Hexanoyl-CoA + FAD <=> trans-Hex-2-enoyl-CoA + FADH2 (R04751, EC 1.3.8.1, 1.3.8.7). Catalysed by butyryl-CoA dehydrogenase: AUO94_03500; acyl-CoA dehydrogenase: AUO94_02670, AUO94_02700, AUO94_14725.
22) trans-Hex-2-enoyl-CoA <=> (S)-Hydroxyhexanoyl-CoA. Reaction R04749. No gene is listed for this step.
23) (S)-Hydroxyhexanoyl-CoA <=> 3-Oxohexanoyl-CoA. (S)-Hydroxyhexanoyl-CoA + NAD+ <=> 3-Oxohexanoyl-CoA + NADH + H+ (R04748, EC 1.1.1.35). Catalysed by 3-hydroxyacyl-CoA dehydrogenase: AUO94_11525.
24) 3-Oxohexanoyl-CoA <=> Butanoyl-CoA + Acetyl-CoA. Acetyl-CoA + Butanoyl-CoA <=> CoA + 3-Oxohexanoyl-CoA (R01177, EC 2.3.1.16, 2.3.1.9). Catalysed by acetyl-CoA C-acetyltransferase: AUO94_03485, AUO94_06550, AUO94_13195; acetyl-CoA acyltransferase: AUO94_11520, AUO94_14735.
25) Butanoyl-CoA <=> Crotonoyl-CoA. Butanoyl-CoA + FAD <=> FADH2 + Crotonoyl-CoA (R01175, EC 1.3.8.1, 1.3.8.7). Catalysed by butyryl-CoA dehydrogenase: AUO94_03500; acyl-CoA dehydrogenase: AUO94_02670, AUO94_02700, AUO94_14725.
26) Crotonoyl-CoA <=> (S)-3-Hydroxybutanoyl-CoA. (S)-3-Hydroxybutanoyl-CoA <=> Crotonoyl-CoA + H2O (R03026, EC 4.2.1.150, 4.2.1.17). Catalysed by short-chain-enoyl-CoA hydratase: AUO94_02695, AUO94_11770; enoyl-CoA hydratase: AUO94_10305.
27) (S)-3-Hydroxybutanoyl-CoA <=> Acetoacetyl-CoA. (S)-3-Hydroxybutanoyl-CoA + NAD+ <=> Acetoacetyl-CoA + NADH + H+ (R01975, EC 1.1.1.35). Catalysed by 3-hydroxyacyl-CoA dehydrogenase: AUO94_11525.
28) Acetoacetyl-CoA <=> Acetyl-CoA. 2 Acetyl-CoA <=> CoA + Acetoacetyl-CoA (R00238, EC 2.3.1.16, 2.3.1.9). Catalysed by acetyl-CoA C-acetyltransferase: AUO94_03485, AUO94_06550, AUO94_13195; acetyl-CoA acyltransferase: AUO94_11520, AUO94_14735.

Reaction sequence 3
1) Acetyl-CoA + Oxaloacetate <=> Citrate. Citrate + CoA <=> Acetyl-CoA + H2O + Oxaloacetate (R00351, EC 2.3.3.1). Catalysed by citrate synthase: AUO94_10520, AUO94_16180.
2) Citrate <=> Isocitrate. Citrate <=> cis-Aconitate + H2O (R01325, EC 4.2.1.3). Catalysed by aconitate hydratase: AUO94_09095. Then: Isocitrate <=> cis-Aconitate + H2O (R01900, EC 4.2.1.3). Catalysed by aconitate hydratase: AUO94_09095. Alternatively: Citrate <=> Isocitrate (R01324, EC 4.2.1.3). Catalysed by aconitate hydratase: AUO94_09095.
3) Isocitrate <=> 2-Oxoglutarate. Isocitrate + NADP+ <=> Oxalosuccinate + NADPH + H+ (R01899, EC 1.1.1.42). Catalysed by isocitrate dehydrogenase: AUO94_10515. Then: Oxalosuccinate <=> 2-Oxoglutarate + CO2 (R00268, EC 1.1.1.42). Catalysed by isocitrate dehydrogenase: AUO94_10515. Alternatively: Isocitrate + NADP+ <=> 2-Oxoglutarate + CO2 + NADPH + H+ (R00267, EC 1.1.1.42). Catalysed by isocitrate dehydrogenase: AUO94_10515.
4) 2-Oxoglutarate + Enzyme N6-(lipoyl)lysine => [Dihydrolipoyllysine-residue succinyltransferase] S-succinyldihydrolipoyllysine. 2-Oxoglutarate + Thiamin diphosphate <=> 3-Carboxy-1-hydroxypropyl-ThPP + CO2 (R00621, EC 1.2.4.2). Catalysed by 2-oxoglutarate dehydrogenase E1 component: AUO94_07895. Then: 3-Carboxy-1-hydroxypropyl-ThPP + Enzyme N6-(lipoyl)lysine <=> [Dihydrolipoyllysine-residue succinyltransferase] S-succinyldihydrolipoyllysine + Thiamin diphosphate (R03316, EC 1.2.4.2). Catalysed by 2-oxoglutarate dehydrogenase E1 component: AUO94_07895. Alternatively: 2-Oxoglutarate + Enzyme N6-(lipoyl)lysine <=> [Dihydrolipoyllysine-residue succinyltransferase] S-succinyldihydrolipoyllysine + CO2 (R01700, EC 1.2.4.2). Catalysed by 2-oxoglutarate dehydrogenase E1 component: AUO94_07895.
5) [Dihydrolipoyllysine-residue succinyltransferase] S-succinyldihydrolipoyllysine => Succinyl-CoA + Enzyme N6-(dihydrolipoyl)lysine. Succinyl-CoA + Enzyme N6-(dihydrolipoyl)lysine <=> CoA + [Dihydrolipoyllysine-residue succinyltransferase] S-succinyldihydrolipoyllysine (R02570, EC 2.3.1.61). Catalysed by 2-oxoglutarate dehydrogenase E2 component (dihydrolipoamide succinyltransferase): AUO94_07900.
6) Enzyme N6-(dihydrolipoyl)lysine <=> Enzyme N6-(lipoyl)lysine. Enzyme N6-(dihydrolipoyl)lysine + NAD+ <=> Enzyme N6-(lipoyl)lysine + NADH + H+ (R07618, EC 1.8.1.4). Catalysed by dihydrolipoyl dehydrogenase: AUO94_05575, AUO94_09260.
7) Succinyl-CoA <=> Succinate. ATP + Succinate + CoA <=> ADP + Orthophosphate + Succinyl-CoA (R00405, EC 6.2.1.5). Catalysed by succinyl-CoA synthetase alpha subunit: AUO94_06185; succinyl-CoA synthetase beta subunit: sucC (AUO94_06180). Alternatively: Succinyl-CoA + Acetate <=> Acetyl-CoA + Succinate (R10343, EC 2.8.3.18). Catalysed by succinyl-CoA:acetate CoA-transferase: AUO94_02000, AUO94_02010.
8) Succinate <=> Fumarate. Quinone + Succinate <=> Hydroquinone + Fumarate (R02164, EC 1.3.5.1). Catalysed by succinate dehydrogenase flavoprotein subunit: sdhA (AUO94_10270); succinate dehydrogenase iron-sulfur subunit: sdhB (AUO94_07465), sdhB (AUO94_10265); succinate dehydrogenase cytochrome b subunit: AUO94_10275.
9) Fumarate <=> (S)-Malate. (S)-Malate <=> Fumarate + H2O (R01082, EC 4.2.1.2). Catalysed by fumarate hydratase, class II: AUO94_14935.
10) (S)-Malate <=> Oxaloacetate. (S)-Malate + NAD+ <=> Oxaloacetate + NADH + H+ (R00342, EC 1.1.1.37). Catalysed by malate dehydrogenase: AUO94_10510. Alternatively: (S)-Malate + Quinone <=> Oxaloacetate + Hydroquinone (R00361, EC 1.1.5.4). Catalysed by malate dehydrogenase (quinone): AUO94_00700.

Reaction sequence 4 (genes listed for only part of it)
1) GTP <=> Formamidopyrimidine nucleoside triphosphate. GTP + H2O <=> Formamidopyrimidine nucleoside triphosphate (R00428, EC 3.5.4.16). Catalysed by GTP cyclohydrolase IA: AUO94_06755.
2) Formamidopyrimidine nucleoside triphosphate <=> 2,5-Diaminopyrimidine nucleoside triphosphate. Formamidopyrimidine nucleoside triphosphate + H2O <=> 2,5-Diaminopyrimidine nucleoside triphosphate + Formate (R05046, EC 3.5.4.16). Catalysed by GTP cyclohydrolase IA: AUO94_06755.
3) 2,5-Diaminopyrimidine nucleoside triphosphate <=> 2,5-Diamino-6-(5'-triphosphoryl-3',4'-trihydroxy-2'-oxopentyl)-amino-4-oxopyrimidine (R05048, EC 3.5.4.16). Catalysed by GTP cyclohydrolase IA: AUO94_06755.
4) 2,5-Diamino-6-(5'-triphosphoryl-3',4'-trihydroxy-2'-oxopentyl)-amino-4-oxopyrimidine <=> 7,8-Dihydroneopterin 3'-triphosphate. 7,8-Dihydroneopterin 3'-triphosphate + H2O <=> 2,5-Diamino-6-(5'-triphosphoryl-3',4'-trihydroxy-2'-oxopentyl)-amino-4-oxopyrimidine (R04639, EC 3.5.4.16). Catalysed by GTP cyclohydrolase IA: AUO94_06755.
5) 7,8-Dihydroneopterin 3'-triphosphate <=> Dihydroneopterin phosphate. Reaction R04638. No gene is listed for this step.
6) Dihydroneopterin phosphate <=> 7,8-Dihydroneopterin. Reaction R04621. No gene is listed for this step.
  Alternative to steps 5-6: 7,8-Dihydroneopterin 3'-triphosphate <=> 7,8-Dihydroneopterin. 7,8-Dihydroneopterin 3'-triphosphate + 3 H2O <=> 7,8-Dihydroneopterin + 3 Orthophosphate (R04620, EC 3.1.3.1). Catalysed by alkaline phosphatase: AUO94_00755.
7) 7,8-Dihydroneopterin <=> 6-(Hydroxymethyl)-7,8-dihydropterin. 7,8-Dihydroneopterin <=> Glycolaldehyde + 6-(Hydroxymethyl)-7,8-dihydropterin (R03504, EC 4.1.2.25). Catalysed by 7,8-dihydroneopterin aldolase/epimerase/oxygenase: AUO94_16715.
8) 6-(Hydroxymethyl)-7,8-dihydropterin <=> 6-Hydroxymethyl-7,8-dihydropterin diphosphate. ATP + 6-(Hydroxymethyl)-7,8-dihydropterin <=> AMP + 6-Hydroxymethyl-7,8-dihydropterin diphosphate (R03503, EC 2.7.6.3). Catalysed by 2-amino-4-hydroxy-6-hydroxymethyldihydropteridine diphosphokinase: AUO94_16710.
9) From the product of step 7: 6-(Hydroxymethyl)-7,8-dihydropterin <=> Dihydropteroate. 6-(Hydroxymethyl)-7,8-dihydropterin + 4-Aminobenzoate <=> Dihydropteroate + H2O (R03066, EC 2.5.1.15). Catalysed by dihydropteroate synthase: AUO94_16720.
10) From the product of step 8: 6-Hydroxymethyl-7,8-dihydropterin diphosphate <=> Dihydropteroate. 6-Hydroxymethyl-7,8-dihydropterin diphosphate + 4-Aminobenzoate <=> Diphosphate + Dihydropteroate (R03067, EC 2.5.1.15). Catalysed by dihydropteroate synthase: AUO94_16720.
11) Dihydropteroate <=> Dihydrofolate. ATP + Dihydropteroate + L-Glutamate <=> ADP + Orthophosphate + Dihydrofolate (R02237, EC 6.3.2.12, 6.3.2.17). Catalysed by dihydrofolate synthase / folylpolyglutamate synthase: AUO94_10145.
12) Dihydrofolate <=> Tetrahydrofolate. Tetrahydrofolate + NAD+ <=> Dihydrofolate + NADH + H+ (R00936, EC 1.5.1.3). Catalysed by dihydrofolate reductase: AUO94_07815. Alternatively: Tetrahydrofolate + NADP+ <=> Dihydrofolate + NADPH + H+ (R00939, EC 1.5.1.3). Catalysed by dihydrofolate reductase: AUO94_07815.

Reaction sequence 5
1) Pyruvate <=> (S)-2-Acetolactate. (S)-2-Acetolactate + CO2 <=> 2 Pyruvate (R00226, EC 2.2.1.6). Catalysed by acetolactate synthase I/II/III large subunit: AUO94_08885, AUO94_16460; acetolactate synthase I/III small subunit: AUO94_16455.
2) (S)-2-Acetolactate <=> 3-Hydroxy-3-methyl-2-oxobutanoic acid (R05071, EC 1.1.1.86). Catalysed by ketol-acid reductoisomerase: AUO94_16450.
3) 3-Hydroxy-3-methyl-2-oxobutanoic acid => (R)-2,3-Dihydroxy-3-methylbutanoate. (R)-2,3-Dihydroxy-3-methylbutanoate + NADP+ <=> 3-Hydroxy-3-methyl-2-oxobutanoic acid + NADPH + H+ (R04440, EC 1.1.1.86). Catalysed by ketol-acid reductoisomerase: AUO94_16450.
  Alternative to steps 2-3: (S)-2-Acetolactate => (R)-2,3-Dihydroxy-3-methylbutanoate. (R)-2,3-Dihydroxy-3-methylbutanoate + NADP+ <=> (S)-2-Acetolactate + NADPH + H+ (R04439, EC 1.1.1.86). Catalysed by ketol-acid reductoisomerase: AUO94_16450.
4) (R)-2,3-Dihydroxy-3-methylbutanoate <=> 3-Methyl-2-oxobutanoic acid. (R)-2,3-Dihydroxy-3-methylbutanoate <=> 3-Methyl-2-oxobutanoic acid + H2O (R04441, EC 4.2.1.9). Catalysed by dihydroxy-acid dehydratase: AUO94_12700.
5) 3-Methyl-2-oxobutanoic acid <=> L-Valine. L-Valine + 2-Oxoglutarate <=> 3-Methyl-2-oxobutanoic acid + L-Glutamate (R01214, EC 2.6.1.42). Catalysed by branched-chain amino acid aminotransferase: AUO94_00745, AUO94_16465.
6) New starting compound: 2-Oxobutanoate <=> (S)-2-Aceto-2-hydroxybutanoate. Pyruvate + 2-Oxobutanoate <=> (S)-2-Aceto-2-hydroxybutanoate + CO2 (R08648, EC 2.2.1.6). Catalysed by acetolactate synthase I/II/III large subunit: AUO94_08885, AUO94_16460; acetolactate synthase I/III small subunit: AUO94_16455.
7) (S)-2-Aceto-2-hydroxybutanoate <=> (R)-3-Hydroxy-3-methyl-2-oxopentanoate (R05069, EC 1.1.1.86). Catalysed by ketol-acid reductoisomerase: AUO94_16450.
8) (R)-3-Hydroxy-3-methyl-2-oxopentanoate => (R)-2,3-Dihydroxy-3-methylpentanoate. (R)-2,3-Dihydroxy-3-methylpentanoate + NADP+ <=> (R)-3-Hydroxy-3-methyl-2-oxopentanoate + NADPH + H+ (R05068, EC 1.1.1.86). Catalysed by ketol-acid reductoisomerase: AUO94_16450.
9) (R)-2,3-Dihydroxy-3-methylpentanoate <=> (S)-3-Methyl-2-oxopentanoic acid. (R)-2,3-Dihydroxy-3-methylpentanoate <=> (S)-3-Methyl-2-oxopentanoic acid + H2O (R05070, EC 4.2.1.9). Catalysed by dihydroxy-acid dehydratase: AUO94_12700.
10) (S)-3-Methyl-2-oxopentanoic acid <=> L-Isoleucine. L-Isoleucine + 2-Oxoglutarate <=> (S)-3-Methyl-2-oxopentanoic acid + L-Glutamate (R02199, EC 2.6.1.42). Catalysed by branched-chain amino acid aminotransferase: AUO94_00745, AUO94_16465.

Reaction sequence 6
1) 5-Phospho-alpha-D-ribose 1-diphosphate + L-Glutamine <=> 5-Phosphoribosylamine. 5-Phosphoribosylamine + Diphosphate + L-Glutamate <=> L-Glutamine + 5-Phospho-alpha-D-ribose 1-diphosphate + H2O (R01072, EC 2.4.2.14). Catalysed by amidophosphoribosyltransferase: AUO94_12565.
2) 5-Phosphoribosylamine <=> 5'-Phosphoribosylglycinamide. ATP + 5-Phosphoribosylamine + Glycine <=> ADP + Orthophosphate + 5'-Phosphoribosylglycinamide (R04144, EC 6.3.4.13). Catalysed by phosphoribosylamine---glycine ligase: AUO94_12545.
3) 5'-Phosphoribosylglycinamide <=> 5'-Phosphoribosyl-N-formylglycinamide. 10-Formyltetrahydrofolate + 5'-Phosphoribosylglycinamide <=> Tetrahydrofolate + 5'-Phosphoribosyl-N-formylglycinamide (R04325, EC 2.1.2.2). Catalysed by phosphoribosylglycinamide formyltransferase 1: AUO94_12555.
4) 5'-Phosphoribosyl-N-formylglycinamide <=> 2-(Formamido)-N1-(5'-phosphoribosyl)acetamidine. ATP + 5'-Phosphoribosyl-N-formylglycinamide + L-Glutamine + H2O <=> ADP + Orthophosphate + 2-(Formamido)-N1-(5'-phosphoribosyl)acetamidine + L-Glutamate (R04463, EC 6.3.5.3). Catalysed by phosphoribosylformylglycinamidine synthase subunit PurS: AUO94_12580; phosphoribosylformylglycinamidine synthase subunit PurQ / glutaminase: AUO94_12575; phosphoribosylformylglycinamidine synthase subunit PurL: AUO94_12570.
5) 2-(Formamido)-N1-(5'-phosphoribosyl)acetamidine <=> Aminoimidazole ribotide. ATP + 2-(Formamido)-N1-(5'-phosphoribosyl)acetamidine <=> ADP + Orthophosphate + Aminoimidazole ribotide (R04208, EC 6.3.3.1). Catalysed by phosphoribosylformylglycinamidine cyclo-ligase: AUO94_12560.
6) Aminoimidazole ribotide <=> 5-Carboxyamino-1-(5-phospho-D-ribosyl)imidazole. ATP + Aminoimidazole ribotide + HCO3- <=> ADP + Orthophosphate + 5-Carboxyamino-1-(5-phospho-D-ribosyl)imidazole (R07404, EC 6.3.4.18). Catalysed by 5-(carboxyamino)imidazole ribonucleotide synthase: AUO94_12595.
7) 5-Carboxyamino-1-(5-phospho-D-ribosyl)imidazole <=> 1-(5-Phospho-D-ribosyl)-5-amino-4-imidazolecarboxylate (R07405, EC 5.4.99.18). Catalysed by 5-(carboxyamino)imidazole ribonucleotide mutase: AUO94_12600.
8) 1-(5-Phospho-D-ribosyl)-5-amino-4-imidazolecarboxylate <=> 1-(5'-Phosphoribosyl)-5-amino-4-(N-succinocarboxamide)-imidazole. ATP + 1-(5-Phospho-D-ribosyl)-5-amino-4-imidazolecarboxylate + L-Aspartate <=> ADP + Orthophosphate + 1-(5'-Phosphoribosyl)-5-amino-4-(N-succinocarboxamide)-imidazole (R04591, EC 6.3.2.6). Catalysed by phosphoribosylaminoimidazole-succinocarboxamide synthase: AUO94_12585.
9) 1-(5'-Phosphoribosyl)-5-amino-4-(N-succinocarboxamide)-imidazole <=> 1-(5'-Phosphoribosyl)-5-amino-4-imidazolecarboxamide. 1-(5'-Phosphoribosyl)-5-amino-4-(N-succinocarboxamide)-imidazole <=> Fumarate + 1-(5'-Phosphoribosyl)-5-amino-4-imidazolecarboxamide (R04559, EC 4.3.2.2). Catalysed by adenylosuccinate lyase: AUO94_12590.
10) 1-(5'-Phosphoribosyl)-5-amino-4-imidazolecarboxamide <=> 1-(5'-Phosphoribosyl)-5-formamido-4-imidazolecarboxamide. 10-Formyltetrahydrofolate + 1-(5'-Phosphoribosyl)-5-amino-4-imidazolecarboxamide <=> Tetrahydrofolate + 1-(5'-Phosphoribosyl)-5-formamido-4-imidazolecarboxamide (R04560, EC 2.1.2.3). Catalysed by phosphoribosylaminoimidazolecarboxamide formyltransferase / IMP cyclohydrolase: purH (AUO94_12550).
11) 1-(5'-Phosphoribosyl)-5-formamido-4-imidazolecarboxamide <=> IMP. IMP + H2O <=> 1-(5'-Phosphoribosyl)-5-formamido-4-imidazolecarboxamide (R01127, EC 3.5.4.10). Catalysed by phosphoribosylaminoimidazolecarboxamide formyltransferase / IMP cyclohydrolase: purH.

Reaction sequence 7
1) alpha-D-Glucose <=> alpha-D-Glucose 6-phosphate. ATP + alpha-D-Glucose <=> ADP + alpha-D-Glucose 6-phosphate (R01786, EC 2.7.1.2). Catalysed by glucokinase: AUO94_13875.
2) alpha-D-Glucose 6-phosphate <=> D-Fructose 6-phosphate (R13199, EC 5.3.1.9). Catalysed by glucose-6-phosphate isomerase: AUO94_12720.
3) D-Fructose 6-phosphate <=> D-Fructose 1,6-bisphosphate. ATP + D-Fructose 6-phosphate <=> ADP + D-Fructose 1,6-bisphosphate (R00756, EC 2.7.1.11). Catalysed by 6-phosphofructokinase 1: AUO94_10535.
4) D-Fructose 1,6-bisphosphate <=> Glycerone phosphate + D-Glyceraldehyde 3-phosphate (R01068, EC 4.1.2.13). Catalysed by fructose-bisphosphate aldolase, class I: AUO94_13035; fructose-bisphosphate aldolase, class II: AUO94_03535.
5) Glycerone phosphate <=> D-Glyceraldehyde 3-phosphate. D-Glyceraldehyde 3-phosphate <=> Glycerone phosphate (R01015, EC 5.3.1.1). Catalysed by triosephosphate isomerase (TIM): tpiA (AUO94_11590).

This pathway is Metabolic pathways - Planococcus kocurii.
KEGG pathway pku01100
Class: Pathway map
